One subsystem of Lactobacillus plantarum strain ER (Tjmoutinho/Lactobacillus), a genome-scale metabolic model of Lactiplantibacillus plantarum: 3 reactions and 6 genes.
The model file names no subsystems; reactions are grouped by the subsystem or pathway that their identifiers have in BiGG, VMH, KEGG or MetaCyc, so a group may be only a fragment of its pathway.

1. ATP:acetate phosphotransferase, EC 2.7.2.1, 2.7.2.15
   ATP + Acetate <-> ADP + Acetylphosphate  (cytosol)
   Genes: 1590_._199_._peg_._2381 or 1590_._199_._peg_._397 or 1590_._199_._peg_._512

2. acetyl-CoA:phosphate acetyltransferase, EC 2.3.1.8
   Phosphate + Acetyl-CoA <-> CoA + Acetylphosphate  (cytosol)
   Genes: 1590_._199_._peg_._931

3. L-arginine:taurine amidinotransferase, EC 2.1.4.1
   L-Arginine + Taurine <-> Ornithine + Taurocyamine  (cytosol)
   Genes: 1590_._199_._peg_._2839 or 1590_._199_._peg_._830

Genes: 1590_._199_._peg_._2381, 1590_._199_._peg_._397, 1590_._199_._peg_._512, 1590_._199_._peg_._2839, 1590_._199_._peg_._830, 1590_._199_._peg_._931

Subsystem: Taurine and hypotaurine metabolism